A KEGG organism pathway
Organism: Curtobacterium sp. SGAir0471 (Prokaryotes > Bacteria > Actinomycetota > Curtobacterium)
The steps and any description are KEGG's general ones. This genome's genes are matched to them by orthology.

Reaction sequence 1:
1) Pyruvate => (S)-2-Acetolactate. (S)-2-Acetolactate + CO2 <=> 2 Pyruvate (R00226, EC 2.2.1.6). Catalysed by acetolactate synthase I/II/III large subunit: C1N91_10175; acetolactate synthase I/III small subunit: C1N91_10170.
2) (S)-2-Acetolactate <=> 3-Hydroxy-3-methyl-2-oxobutanoic acid (R05071, EC 1.1.1.86). Catalysed by ketol-acid reductoisomerase: C1N91_10165.
3) 3-Hydroxy-3-methyl-2-oxobutanoic acid <=> (R)-2,3-Dihydroxy-3-methylbutanoate. (R)-2,3-Dihydroxy-3-methylbutanoate + NADP+ <=> 3-Hydroxy-3-methyl-2-oxobutanoic acid + NADPH + H+ (R04440, EC 1.1.1.86). Catalysed by ketol-acid reductoisomerase: C1N91_10165.
  Alternative to steps 2-3: (S)-2-Acetolactate => (R)-2,3-Dihydroxy-3-methylbutanoate. (R)-2,3-Dihydroxy-3-methylbutanoate + NADP+ <=> (S)-2-Acetolactate + NADPH + H+ (R04439, EC 1.1.1.86). Catalysed by ketol-acid reductoisomerase: C1N91_10165.
4) (R)-2,3-Dihydroxy-3-methylbutanoate => 3-Methyl-2-oxobutanoic acid. (R)-2,3-Dihydroxy-3-methylbutanoate <=> 3-Methyl-2-oxobutanoic acid + H2O (R04441, EC 4.2.1.9). Catalysed by dihydroxy-acid dehydratase: ilvD (C1N91_10180).
5) 3-Methyl-2-oxobutanoic acid => L-Valine. L-Valine + 2-Oxoglutarate <=> 3-Methyl-2-oxobutanoic acid + L-Glutamate (R01214, EC 2.6.1.42). Catalysed by branched-chain amino acid aminotransferase: C1N91_10135.
6) New starting compound: 2-Oxobutanoate => (S)-2-Aceto-2-hydroxybutanoate. Pyruvate + 2-Oxobutanoate <=> (S)-2-Aceto-2-hydroxybutanoate + CO2 (R08648, EC 2.2.1.6). Catalysed by acetolactate synthase I/II/III large subunit: C1N91_10175; acetolactate synthase I/III small subunit: C1N91_10170.
7) (S)-2-Aceto-2-hydroxybutanoate <=> (R)-3-Hydroxy-3-methyl-2-oxopentanoate (R05069, EC 1.1.1.86). Catalysed by ketol-acid reductoisomerase: C1N91_10165.
8) (R)-3-Hydroxy-3-methyl-2-oxopentanoate <=> (R)-2,3-Dihydroxy-3-methylpentanoate. (R)-2,3-Dihydroxy-3-methylpentanoate + NADP+ <=> (R)-3-Hydroxy-3-methyl-2-oxopentanoate + NADPH + H+ (R05068, EC 1.1.1.86). Catalysed by ketol-acid reductoisomerase: C1N91_10165.
9) (R)-2,3-Dihydroxy-3-methylpentanoate => (S)-3-Methyl-2-oxopentanoic acid. (R)-2,3-Dihydroxy-3-methylpentanoate <=> (S)-3-Methyl-2-oxopentanoic acid + H2O (R05070, EC 4.2.1.9). Catalysed by dihydroxy-acid dehydratase: ilvD.
10) (S)-3-Methyl-2-oxopentanoic acid => L-Isoleucine. L-Isoleucine + 2-Oxoglutarate <=> (S)-3-Methyl-2-oxopentanoic acid + L-Glutamate (R02199, EC 2.6.1.42). Catalysed by branched-chain amino acid aminotransferase: C1N91_10135.

Reaction sequence 2:
1) 3-Methyl-2-oxobutanoic acid + Acetyl-CoA => alpha-Isopropylmalate. alpha-Isopropylmalate + CoA <=> Acetyl-CoA + 3-Methyl-2-oxobutanoic acid + H2O (R01213, EC 2.3.3.13). Catalysed by 2-isopropylmalate synthase: leuA (C1N91_06565).
2) alpha-Isopropylmalate <=> (2R,3S)-3-Isopropylmalate. alpha-Isopropylmalate <=> 2-Isopropylmaleate + H2O (R03968, EC 4.2.1.33). Catalysed by 3-isopropylmalate/(R)-2-methylmalate dehydratase large subunit: leuC (C1N91_09980); 3-isopropylmalate/(R)-2-methylmalate dehydratase small subunit: leuD (C1N91_09975). Then: (2R,3S)-3-Isopropylmalate <=> 2-Isopropylmaleate + H2O (R04001, EC 4.2.1.33). Catalysed by 3-isopropylmalate/(R)-2-methylmalate dehydratase large subunit: leuC; 3-isopropylmalate/(R)-2-methylmalate dehydratase small subunit: leuD.
3) (2R,3S)-3-Isopropylmalate => 4-Methyl-2-oxopentanoate. (2R,3S)-3-Isopropylmalate + NAD+ <=> (2S)-2-Isopropyl-3-oxosuccinate + NADH + H+ (R04426, EC 1.1.1.85). Catalysed by 3-isopropylmalate dehydrogenase: C1N91_10140. Then: 4-Methyl-2-oxopentanoate + CO2 <=> (2S)-2-Isopropyl-3-oxosuccinate (R01652). Non-enzymatic.

Reaction sequence 3 (genes listed for only part of it):
1) Pyruvate => (R)-2-Methylmalate. Reaction R07399. No gene is listed for this step.
2) (R)-2-Methylmalate => 2-Methylmaleate. (R)-2-Methylmalate <=> 2-Methylmaleate + H2O (R03896, EC 4.2.1.35). Catalysed by 3-isopropylmalate/(R)-2-methylmalate dehydratase large subunit: leuC; 3-isopropylmalate/(R)-2-methylmalate dehydratase small subunit: leuD.
3) 2-Methylmaleate => D-erythro-3-Methylmalate. 2-Methylmaleate + H2O <=> D-erythro-3-Methylmalate (R03898, EC 4.2.1.35). Catalysed by 3-isopropylmalate/(R)-2-methylmalate dehydratase large subunit: leuC; 3-isopropylmalate/(R)-2-methylmalate dehydratase small subunit: leuD.
4) D-erythro-3-Methylmalate => 2-Oxobutanoate. 2-Oxobutanoate + CO2 + NADH + H+ <=> D-erythro-3-Methylmalate + NAD+ (R00994, EC 1.1.1.85). Catalysed by 3-isopropylmalate dehydrogenase: C1N91_10140.

Further reactions:
  L-Threonine => 2-Oxobutanoate. L-Threonine <=> 2-Oxobutanoate + Ammonia (R00996, EC 4.3.1.19). Catalysed by threonine dehydratase: C1N91_03695.
  L-Leucine <=> 4-Methyl-2-oxopentanoate. L-Leucine + 2-Oxoglutarate <=> 4-Methyl-2-oxopentanoate + L-Glutamate (R01090, EC 2.6.1.42). Catalysed by branched-chain amino acid aminotransferase: C1N91_10135.

Name of this pathway: Valine, leucine and isoleucine biosynthesis - Curtobacterium sp. SGAir0471
KEGG pathway cug00290
Class: Metabolism > Amino acid metabolism

Modules complete in this genome:
  Valine/isoleucine biosynthesis, pyruvate => valine / 2-oxobutanoate => isoleucine (M00019)
  Isoleucine biosynthesis, threonine => 2-oxobutanoate => isoleucine (M00570)
  Leucine biosynthesis, 2-oxoisovalerate => 2-oxoisocaproate (M00432)
